Transport in an organism or community that the file does not name
Subsystem of lane122s000600_bin.6.p (franciscozorrilla/soil_auxo), a genome-scale metabolic model of an organism or community that the file does not name. It holds 36 reactions and 19 genes.
The model file names no subsystems; reactions are grouped by the subsystem or pathway that their identifiers have in BiGG, VMH, KEGG or MetaCyc, so a group may be only a fragment of its pathway.

1. MNXR68734
   4-Hydroxy-benzyl alcohol [extracellular space] <-> 4-Hydroxy-benzyl alcohol [cytosol]

2. N acetyl D mannosamine proton symport
   N-Acetyl-D-mannosamine [extracellular space] + H+ [extracellular space] -> N-Acetyl-D-mannosamine [cytosol] + H+ [cytosol]

3. Arsenite transport via diffusion (extracellular to cytoplasm)
   Arsenite [cytosol] <-> Arsenite [extracellular space]

4. Calcium transport inout via proton antiporter
   Calcium [cytosol] + H+ [extracellular space] -> Calcium [extracellular space] + H+ [cytosol]
   Genes: NODE_284_length_1942_cov_1_495442_1

5. Cellobiose transport (transport mechanism unknown - evidence from biolog data)
   Cellobiose [extracellular space] <-> Cellobiose [cytosol]

6. Cobalt (Co+2) transport via diffusion (extracellular to cytoplasm)
   Co2+ [cytosol] <-> Co2+ [extracellular space]
   Genes: NODE_54_length_4218_cov_2_335668_4

7. Major Facilitator(MFS) TCDB:2.A.1.14.6
   Chloride [extracellular space] <-> Chloride [cytosol]

8. Copper export via ATPase, EC 3.6.3.4
   ATP [cytosol] + Copper [cytosol] + H2O [cytosol] -> ADP [cytosol] + Copper [extracellular space] + H+ [cytosol] + Phosphate [cytosol]
   Genes: NODE_248_length_2081_cov_1_796906_1

9. S-methyl-5-thio-D-ribose 1-phosphate transport via diffusion
   5-Methylthio-5-deoxy-D-ribulose 1-phosphate [cytosol] -> 5-Methylthio-5-deoxy-D-ribulose 1-phosphate [extracellular space]

10. Iron (II) transport via ABC system
   ATP [cytosol] + Fe2+ [extracellular space] + H2O [cytosol] -> ADP [cytosol] + Fe2+ [cytosol] + H+ [cytosol] + Phosphate [cytosol]
   Genes: NODE_101_length_3199_cov_1_380846_2

11. Iron transport from ferric-dicitrate via ABC system
   ATP [cytosol] + Fe(III)dicitrate [extracellular space] + H2O [cytosol] -> ADP [cytosol] + 2 Citrate [cytosol] + Iron (Fe3+) [cytosol] + H+ [cytosol] + Phosphate [cytosol]

12. Ferric iron uptake, plasma membrane
   Iron (Fe3+) [extracellular space] <-> Iron (Fe3+) [cytosol]
   Genes: NODE_181_length_2448_cov_2_417967_2

13. D-galactose transport via ABC system, EC 3.6.3.17
   ATP [cytosol] + D-Galactose [extracellular space] + H2O [cytosol] -> ADP [cytosol] + D-Galactose [cytosol] + H+ [cytosol] + Phosphate [cytosol]
   Genes: NODE_91_length_3311_cov_1_555968_1

14. Sn-Glycerol 3-phosphate transport via ABC system, EC 3.6.3.20
   ATP [cytosol] + Glycerol 3-phosphate [extracellular space] + H2O [cytosol] -> ADP [cytosol] + Glycerol 3-phosphate [cytosol] + H+ [cytosol] + Phosphate [cytosol]
   Genes: NODE_103_length_3163_cov_1_861957_2 and NODE_103_length_3163_cov_1_861957_3

15. H2s transport (diffusion)
   Hydrogen sulfide [cytosol] <-> Hydrogen sulfide [extracellular space]
   Genes: none (spontaneous)

16. Hydroxymethl pyrimidine phosphate ABC transport
   4-Amino-5-hydroxymethyl-2-methylpyrimidine [extracellular space] + ATP [cytosol] + H2O [cytosol] -> 4-Amino-5-hydroxymethyl-2-methylpyrimidine [cytosol] + ADP [cytosol] + H+ [cytosol] + Phosphate [cytosol]

17. Myo-inositol transport
   H+ [periplasm] + Myo-Inositol [periplasm] -> H+ [cytosol] + Myo-Inositol [cytosol]

18. Inositol transport in via ABC transport
   ATP [cytosol] + H2O [cytosol] + Myo-Inositol [extracellular space] -> ADP [cytosol] + H+ [cytosol] + Myo-Inositol [cytosol] + Phosphate [cytosol]
   Genes: NODE_103_length_3163_cov_1_861957_1

19. MAN1P transport inout via proton symport
   H+ [extracellular space] + D-Mannose 1-phosphate [extracellular space] <-> H+ [cytosol] + D-Mannose 1-phosphate [cytosol]

20. L-methionine transport via ABC system
   ATP [cytosol] + H2O [cytosol] + L-Methionine [extracellular space] -> ADP [cytosol] + H+ [cytosol] + L-Methionine [cytosol] + Phosphate [cytosol]
   Genes: NODE_205_length_2315_cov_1_725201_1 or NODE_91_length_3311_cov_1_555968_4

21. Magnesium transport in/out via permease (no H+)
   Magnesium [cytosol] <-> Magnesium [extracellular space]
   Genes: NODE_54_length_4218_cov_2_335668_4 or NODE_65_length_3815_cov_2_136437_5

22. Manganese transport via ABC system, EC 3.6.3.35
   ATP [cytosol] + H2O [cytosol] + Manganese [extracellular space] -> ADP [cytosol] + H+ [cytosol] + Manganese [cytosol] + Phosphate [cytosol]
   Genes: NODE_105_length_3121_cov_1_988830_1 or NODE_316_length_1783_cov_2_018171_2

23. Sodium proton antiporter (H:NA is 2)
   2 H+ [extracellular space] + Sodium [cytosol] -> 2 H+ [cytosol] + Sodium [extracellular space]
   Genes: NODE_50_length_4270_cov_1_558550_3

24. PIMEtr
   Pimelate [extracellular space] -> Pimelate [cytosol]

25. Phosphate transport via ABC system, EC 3.6.3.27
   ATP [cytosol] + H2O [cytosol] + Phosphate [extracellular space] -> ADP [cytosol] + H+ [cytosol] + 2 Phosphate [cytosol]
   Genes: NODE_366_length_1579_cov_0_830226_3

26. Propanoyl phosphate transport (transport mechanism unknown - evidence from biolog data)
   Propanoyl phosphate [extracellular space] <-> Propanoyl phosphate [cytosol]

27. SKMt2
   H+ [extracellular space] + Shikimate [extracellular space] -> H+ [cytosol] + Shikimate [cytosol]

28. Sulfur diffusion
   Sulfur [extracellular space] <-> Sulfur [cytosol]
   Genes: none (spontaneous)

29. Trehalose  transport via ABC system
   ATP [cytosol] + H2O [cytosol] + Trehalose [extracellular space] -> ADP [cytosol] + H+ [cytosol] + Phosphate [cytosol] + Trehalose [cytosol]
   Genes: NODE_91_length_3311_cov_1_555968_1

30. Urea transport via facilitate diffusion
   H+ [extracellular space] + Urea [extracellular space] -> H+ [cytosol] + Urea [cytosol]

31. Acetoin transport via ABC system
   R Acetoin [extracellular space] + ATP [cytosol] + H2O [cytosol] -> R Acetoin [cytosol] + ADP [cytosol] + H+ [cytosol] + Phosphate [cytosol]
   Genes: NODE_205_length_2315_cov_1_725201_1 and NODE_211_length_2274_cov_1_636777_2

32. Acetoin efflux  via ABC system
   R Acetoin [cytosol] + ATP [cytosol] + H2O [cytosol] -> R Acetoin [extracellular space] + ADP [cytosol] + H+ [cytosol] + Phosphate [cytosol]
   Genes: NODE_205_length_2315_cov_1_725201_1 and NODE_211_length_2274_cov_1_636777_2

33. Nickel transport via ABC system, EC 3.6.3.24
   ATP [cytosol] + H2O [cytosol] + Nickel [extracellular space] -> ADP [cytosol] + H+ [cytosol] + Nickel [cytosol] + Phosphate [cytosol]
   Genes: NODE_205_length_2315_cov_1_725201_1

34. Nickel transport in/out via permease(noH+)
   Nickel [cytosol] <-> Nickel [extracellular space]
   Genes: NODE_54_length_4218_cov_2_335668_4

35. Zinc transport out via antiport
   H+ [extracellular space] + Potassium [extracellular space] + Zinc [cytosol] -> H+ [cytosol] + Potassium [cytosol] + Zinc [extracellular space]
   Genes: NODE_401_length_1264_cov_1_086773_1

36. Zinc transport via ABC system, EC 3.6.3.5
   ATP [cytosol] + H2O [cytosol] + Zinc [extracellular space] -> ADP [cytosol] + H+ [cytosol] + Phosphate [cytosol] + Zinc [cytosol]
   Genes: NODE_105_length_3121_cov_1_988830_1 or NODE_105_length_3121_cov_1_988830_2